Model Exported from COBRA Toolbox (emilpaulitz/PCM): Water-water cycle (part 8 of 17)
Organism: an organism or community that the file does not name
491 reactions and 61 genes.

258. photosystem II (PSII_h_EXP_156), EC 1.10.3.9
   2 H2O, water [chloroplast] + 4 H+, proton [chloroplast] + 4 Photon [chloroplast] + 2 Plastoquinone-9 [chloroplast] + 0.00851752 prot_G00051 [chloroplast] + 0.00847227 prot_G00218 [chloroplast] + 0.0043989 prot_G00343 [chloroplast] + 0.00585607 prot_G00358 [chloroplast] + 0.00354605 prot_G00440 [chloroplast] + 0.00411388 prot_G00501 [chloroplast] + 0.00334461 prot_G00683 [chloroplast] + 0.0105954 prot_G00802 [chloroplast] + 0.00721216 prot_G00953 [chloroplast] + 0.0033811 prot_G01577 [chloroplast] + 0.0118793 prot_G01581 [chloroplast] + 0.0170967 prot_G01588 [chloroplast] + 0.0254748 prot_G01672 [chloroplast] + 0.0144323 prot_P56761 [chloroplast] + 0.00342562 prot_P56779 [chloroplast] + 0.00150243 prot_P56781 [chloroplast] + 0.0025454 prot_P56782 [chloroplast] + 0.00239724 prot_P56790 [chloroplast] + 0.00163125 prot_P60129 [chloroplast] + 0.00139477 prot_P61839 [chloroplast] + 0.00161446 prot_P62095 [chloroplast] + 0.00152104 prot_P62100 [chloroplast] + 0.00138054 prot_P62109 [chloroplast] + 0.00172321 prot_P62113 [chloroplast] -> O2, oxygen [chloroplast] + 4 H+, proton [thylakoidLumen] + 2 Plastoquinol-9 [chloroplast]
   Genes: ATws_4_CG10400 and ATws_4_CG10590 and ATws_4_CG10720 and ATws_4_CG11260 and AtCg00070 and AtCg00080 and AtCg00220 and AtCg00270 and AtCg00300 and AtCg00550 and AtCg00560 and AtCg00570 and AtCg00580 and AtCg00690 and AtCg00700 and ATws_4_1G15590 and ATws_4_1G43070 and ATws_4_1G60760 and ATws_4_1G71530 and ATws_4_2G14110 and ATws_4_2G29430 and ATws_4_3G30190 and ATws_4_3G46140 and ATws_4_4G28450
   KEGG R09503; MetaNetX MNXR112923

259. photosystem II (PSII_h_EXP_157), EC 1.10.3.9
   2 H2O, water [chloroplast] + 4 H+, proton [chloroplast] + 4 Photon [chloroplast] + 2 Plastoquinone-9 [chloroplast] + 0.00851752 prot_G00051 [chloroplast] + 0.00847227 prot_G00218 [chloroplast] + 0.0043989 prot_G00343 [chloroplast] + 0.00585607 prot_G00358 [chloroplast] + 0.00354605 prot_G00440 [chloroplast] + 0.00411388 prot_G00501 [chloroplast] + 0.00334461 prot_G00683 [chloroplast] + 0.0105954 prot_G00802 [chloroplast] + 0.00721216 prot_G00953 [chloroplast] + 0.0118793 prot_G01581 [chloroplast] + 0.0170967 prot_G01588 [chloroplast] + 0.0033811 prot_G01625 [chloroplast] + 0.0254748 prot_G01667 [chloroplast] + 0.0144323 prot_P56761 [chloroplast] + 0.00342562 prot_P56779 [chloroplast] + 0.00150243 prot_P56781 [chloroplast] + 0.0025454 prot_P56782 [chloroplast] + 0.00239724 prot_P56790 [chloroplast] + 0.00163125 prot_P60129 [chloroplast] + 0.00139477 prot_P61839 [chloroplast] + 0.00161446 prot_P62095 [chloroplast] + 0.00152104 prot_P62100 [chloroplast] + 0.00138054 prot_P62109 [chloroplast] + 0.00172321 prot_P62113 [chloroplast] -> O2, oxygen [chloroplast] + 4 H+, proton [thylakoidLumen] + 2 Plastoquinol-9 [chloroplast]
   Genes: ATws_4_CG10290 and ATws_4_CG10590 and ATws_4_CG10830 and ATws_4_CG11260 and AtCg00070 and AtCg00080 and AtCg00220 and AtCg00270 and AtCg00300 and AtCg00550 and AtCg00560 and AtCg00570 and AtCg00580 and AtCg00690 and AtCg00700 and ATws_4_1G15590 and ATws_4_1G43070 and ATws_4_1G60760 and ATws_4_1G71530 and ATws_4_2G14110 and ATws_4_2G29430 and ATws_4_3G30190 and ATws_4_3G46140 and ATws_4_4G28450
   KEGG R09503; MetaNetX MNXR112923

260. photosystem II (PSII_h_EXP_158), EC 1.10.3.9
   2 H2O, water [chloroplast] + 4 H+, proton [chloroplast] + 4 Photon [chloroplast] + 2 Plastoquinone-9 [chloroplast] + 0.00851752 prot_G00051 [chloroplast] + 0.00847227 prot_G00218 [chloroplast] + 0.0043989 prot_G00343 [chloroplast] + 0.00585607 prot_G00358 [chloroplast] + 0.00354605 prot_G00440 [chloroplast] + 0.00411388 prot_G00501 [chloroplast] + 0.00334461 prot_G00683 [chloroplast] + 0.0105954 prot_G00802 [chloroplast] + 0.00721216 prot_G00953 [chloroplast] + 0.0254748 prot_G01565 [chloroplast] + 0.0170967 prot_G01574 [chloroplast] + 0.0033811 prot_G01577 [chloroplast] + 0.0118793 prot_G01581 [chloroplast] + 0.0144323 prot_P56761 [chloroplast] + 0.00342562 prot_P56779 [chloroplast] + 0.00150243 prot_P56781 [chloroplast] + 0.0025454 prot_P56782 [chloroplast] + 0.00239724 prot_P56790 [chloroplast] + 0.00163125 prot_P60129 [chloroplast] + 0.00139477 prot_P61839 [chloroplast] + 0.00161446 prot_P62095 [chloroplast] + 0.00152104 prot_P62100 [chloroplast] + 0.00138054 prot_P62109 [chloroplast] + 0.00172321 prot_P62113 [chloroplast] -> O2, oxygen [chloroplast] + 4 H+, proton [thylakoidLumen] + 2 Plastoquinol-9 [chloroplast]
   Genes: ATws_4_CG10240 and ATws_4_CG10710 and ATws_4_CG10720 and ATws_4_CG11260 and AtCg00070 and AtCg00080 and AtCg00220 and AtCg00270 and AtCg00300 and AtCg00550 and AtCg00560 and AtCg00570 and AtCg00580 and AtCg00690 and AtCg00700 and ATws_4_1G15590 and ATws_4_1G43070 and ATws_4_1G60760 and ATws_4_1G71530 and ATws_4_2G14110 and ATws_4_2G29430 and ATws_4_3G30190 and ATws_4_3G46140 and ATws_4_4G28450
   KEGG R09503; MetaNetX MNXR112923

261. photosystem II (PSII_h_EXP_159), EC 1.10.3.9
   2 H2O, water [chloroplast] + 4 H+, proton [chloroplast] + 4 Photon [chloroplast] + 2 Plastoquinone-9 [chloroplast] + 0.00851752 prot_G00051 [chloroplast] + 0.00847227 prot_G00218 [chloroplast] + 0.0043989 prot_G00343 [chloroplast] + 0.00585607 prot_G00358 [chloroplast] + 0.00354605 prot_G00440 [chloroplast] + 0.00411388 prot_G00501 [chloroplast] + 0.00334461 prot_G00683 [chloroplast] + 0.0105954 prot_G00802 [chloroplast] + 0.00721216 prot_G00953 [chloroplast] + 0.0254748 prot_G01565 [chloroplast] + 0.0118793 prot_G01581 [chloroplast] + 0.0170967 prot_G01588 [chloroplast] + 0.0033811 prot_G01625 [chloroplast] + 0.0144323 prot_P56761 [chloroplast] + 0.00342562 prot_P56779 [chloroplast] + 0.00150243 prot_P56781 [chloroplast] + 0.0025454 prot_P56782 [chloroplast] + 0.00239724 prot_P56790 [chloroplast] + 0.00163125 prot_P60129 [chloroplast] + 0.00139477 prot_P61839 [chloroplast] + 0.00161446 prot_P62095 [chloroplast] + 0.00152104 prot_P62100 [chloroplast] + 0.00138054 prot_P62109 [chloroplast] + 0.00172321 prot_P62113 [chloroplast] -> O2, oxygen [chloroplast] + 4 H+, proton [thylakoidLumen] + 2 Plastoquinol-9 [chloroplast]
   Genes: ATws_4_CG10240 and ATws_4_CG10590 and ATws_4_CG10830 and ATws_4_CG11260 and AtCg00070 and AtCg00080 and AtCg00220 and AtCg00270 and AtCg00300 and AtCg00550 and AtCg00560 and AtCg00570 and AtCg00580 and AtCg00690 and AtCg00700 and ATws_4_1G15590 and ATws_4_1G43070 and ATws_4_1G60760 and ATws_4_1G71530 and ATws_4_2G14110 and ATws_4_2G29430 and ATws_4_3G30190 and ATws_4_3G46140 and ATws_4_4G28450
   KEGG R09503; MetaNetX MNXR112923

262. photosystem II (PSII_h_EXP_16), EC 1.10.3.9
   2 H2O, water [chloroplast] + 4 H+, proton [chloroplast] + 4 Photon [chloroplast] + 2 Plastoquinone-9 [chloroplast] + 0.00851752 prot_G00051 [chloroplast] + 0.00847227 prot_G00218 [chloroplast] + 0.0043989 prot_G00343 [chloroplast] + 0.00585607 prot_G00358 [chloroplast] + 0.00354605 prot_G00440 [chloroplast] + 0.00411388 prot_G00501 [chloroplast] + 0.00334461 prot_G00683 [chloroplast] + 0.00721216 prot_G00953 [chloroplast] + 0.0106338 prot_G01359 [chloroplast] + 0.0033811 prot_G01577 [chloroplast] + 0.0118793 prot_G01581 [chloroplast] + 0.0170967 prot_G01588 [chloroplast] + 0.0254748 prot_G01667 [chloroplast] + 0.0144323 prot_P56761 [chloroplast] + 0.00342562 prot_P56779 [chloroplast] + 0.00150243 prot_P56781 [chloroplast] + 0.0025454 prot_P56782 [chloroplast] + 0.00239724 prot_P56790 [chloroplast] + 0.00163125 prot_P60129 [chloroplast] + 0.00139477 prot_P61839 [chloroplast] + 0.00161446 prot_P62095 [chloroplast] + 0.00152104 prot_P62100 [chloroplast] + 0.00138054 prot_P62109 [chloroplast] + 0.00172321 prot_P62113 [chloroplast] -> O2, oxygen [chloroplast] + 4 H+, proton [thylakoidLumen] + 2 Plastoquinol-9 [chloroplast]
   Genes: ATws_4_CG10290 and ATws_4_CG10590 and ATws_4_CG10720 and ATws_4_CG11260 and AtCg00070 and AtCg00080 and AtCg00220 and AtCg00270 and AtCg00300 and AtCg00550 and AtCg00560 and AtCg00570 and AtCg00580 and AtCg00690 and AtCg00700 and ATws_4_1G15590 and ATws_4_1G43070 and ATws_4_1G60760 and ATws_4_1G71530 and ATws_4_2G14110 and ATws_4_2G29430 and ATws_4_3G30190 and ATws_4_4G28450 and ATws_4_5G64980
   KEGG R09503; MetaNetX MNXR112923

263. photosystem II (PSII_h_EXP_160), EC 1.10.3.9
   2 H2O, water [chloroplast] + 4 H+, proton [chloroplast] + 4 Photon [chloroplast] + 2 Plastoquinone-9 [chloroplast] + 0.00851752 prot_G00051 [chloroplast] + 0.00847227 prot_G00218 [chloroplast] + 0.0043989 prot_G00343 [chloroplast] + 0.00585607 prot_G00358 [chloroplast] + 0.00354605 prot_G00440 [chloroplast] + 0.00411388 prot_G00501 [chloroplast] + 0.00334461 prot_G00683 [chloroplast] + 0.0105954 prot_G00802 [chloroplast] + 0.00721216 prot_G00953 [chloroplast] + 0.0033811 prot_G01577 [chloroplast] + 0.0118793 prot_G01581 [chloroplast] + 0.0170967 prot_G01588 [chloroplast] + 0.0254748 prot_G01667 [chloroplast] + 0.0144323 prot_P56761 [chloroplast] + 0.00342562 prot_P56779 [chloroplast] + 0.00150243 prot_P56781 [chloroplast] + 0.0025454 prot_P56782 [chloroplast] + 0.00239724 prot_P56790 [chloroplast] + 0.00163125 prot_P60129 [chloroplast] + 0.00139477 prot_P61839 [chloroplast] + 0.00161446 prot_P62095 [chloroplast] + 0.00152104 prot_P62100 [chloroplast] + 0.00138054 prot_P62109 [chloroplast] + 0.00172321 prot_P62113 [chloroplast] -> O2, oxygen [chloroplast] + 4 H+, proton [thylakoidLumen] + 2 Plastoquinol-9 [chloroplast]
   Genes: ATws_4_CG10290 and ATws_4_CG10590 and ATws_4_CG10720 and ATws_4_CG11260 and AtCg00070 and AtCg00080 and AtCg00220 and AtCg00270 and AtCg00300 and AtCg00550 and AtCg00560 and AtCg00570 and AtCg00580 and AtCg00690 and AtCg00700 and ATws_4_1G15590 and ATws_4_1G43070 and ATws_4_1G60760 and ATws_4_1G71530 and ATws_4_2G14110 and ATws_4_2G29430 and ATws_4_3G30190 and ATws_4_3G46140 and ATws_4_4G28450
   KEGG R09503; MetaNetX MNXR112923

264. photosystem II (PSII_h_EXP_161), EC 1.10.3.9
   2 H2O, water [chloroplast] + 4 H+, proton [chloroplast] + 4 Photon [chloroplast] + 2 Plastoquinone-9 [chloroplast] + 0.00851752 prot_G00051 [chloroplast] + 0.00847227 prot_G00218 [chloroplast] + 0.0043989 prot_G00343 [chloroplast] + 0.00585607 prot_G00358 [chloroplast] + 0.00354605 prot_G00440 [chloroplast] + 0.00411388 prot_G00501 [chloroplast] + 0.00334461 prot_G00683 [chloroplast] + 0.0105954 prot_G00802 [chloroplast] + 0.00721216 prot_G00953 [chloroplast] + 0.0254748 prot_G01565 [chloroplast] + 0.0033811 prot_G01577 [chloroplast] + 0.0118793 prot_G01581 [chloroplast] + 0.0170967 prot_G01588 [chloroplast] + 0.0144323 prot_P56761 [chloroplast] + 0.00342562 prot_P56779 [chloroplast] + 0.00150243 prot_P56781 [chloroplast] + 0.0025454 prot_P56782 [chloroplast] + 0.00239724 prot_P56790 [chloroplast] + 0.00163125 prot_P60129 [chloroplast] + 0.00139477 prot_P61839 [chloroplast] + 0.00161446 prot_P62095 [chloroplast] + 0.00152104 prot_P62100 [chloroplast] + 0.00138054 prot_P62109 [chloroplast] + 0.00172321 prot_P62113 [chloroplast] -> O2, oxygen [chloroplast] + 4 H+, proton [thylakoidLumen] + 2 Plastoquinol-9 [chloroplast]
   Genes: ATws_4_CG10240 and ATws_4_CG10590 and ATws_4_CG10720 and ATws_4_CG11260 and AtCg00070 and AtCg00080 and AtCg00220 and AtCg00270 and AtCg00300 and AtCg00550 and AtCg00560 and AtCg00570 and AtCg00580 and AtCg00690 and AtCg00700 and ATws_4_1G15590 and ATws_4_1G43070 and ATws_4_1G60760 and ATws_4_1G71530 and ATws_4_2G14110 and ATws_4_2G29430 and ATws_4_3G30190 and ATws_4_3G46140 and ATws_4_4G28450
   KEGG R09503; MetaNetX MNXR112923

265. photosystem II (PSII_h_EXP_162), EC 1.10.3.9
   2 H2O, water [chloroplast] + 4 H+, proton [chloroplast] + 4 Photon [chloroplast] + 2 Plastoquinone-9 [chloroplast] + 0.00851752 prot_G00051 [chloroplast] + 0.00847227 prot_G00218 [chloroplast] + 0.0043989 prot_G00343 [chloroplast] + 0.00585607 prot_G00358 [chloroplast] + 0.00354605 prot_G00440 [chloroplast] + 0.00411388 prot_G00501 [chloroplast] + 0.00334461 prot_G00683 [chloroplast] + 0.0105954 prot_G00802 [chloroplast] + 0.00721216 prot_G00953 [chloroplast] + 0.0118793 prot_G01575 [chloroplast] + 0.0170967 prot_G01602 [chloroplast] + 0.0033811 prot_G01625 [chloroplast] + 0.0254748 prot_G01672 [chloroplast] + 0.0144323 prot_P56761 [chloroplast] + 0.00342562 prot_P56779 [chloroplast] + 0.00150243 prot_P56781 [chloroplast] + 0.0025454 prot_P56782 [chloroplast] + 0.00239724 prot_P56790 [chloroplast] + 0.00163125 prot_P60129 [chloroplast] + 0.00139477 prot_P61839 [chloroplast] + 0.00161446 prot_P62095 [chloroplast] + 0.00152104 prot_P62100 [chloroplast] + 0.00138054 prot_P62109 [chloroplast] + 0.00172321 prot_P62113 [chloroplast] -> O2, oxygen [chloroplast] + 4 H+, proton [thylakoidLumen] + 2 Plastoquinol-9 [chloroplast]
   Genes: ATws_4_CG10180 and ATws_4_CG10400 and ATws_4_CG10820 and ATws_4_CG10830 and AtCg00070 and AtCg00080 and AtCg00220 and AtCg00270 and AtCg00300 and AtCg00550 and AtCg00560 and AtCg00570 and AtCg00580 and AtCg00690 and AtCg00700 and ATws_4_1G15590 and ATws_4_1G43070 and ATws_4_1G60760 and ATws_4_1G71530 and ATws_4_2G14110 and ATws_4_2G29430 and ATws_4_3G30190 and ATws_4_3G46140 and ATws_4_4G28450
   KEGG R09503; MetaNetX MNXR112923

266. photosystem II (PSII_h_EXP_163), EC 1.10.3.9
   2 H2O, water [chloroplast] + 4 H+, proton [chloroplast] + 4 Photon [chloroplast] + 2 Plastoquinone-9 [chloroplast] + 0.00851752 prot_G00051 [chloroplast] + 0.00847227 prot_G00218 [chloroplast] + 0.0043989 prot_G00343 [chloroplast] + 0.00585607 prot_G00358 [chloroplast] + 0.00354605 prot_G00440 [chloroplast] + 0.00411388 prot_G00501 [chloroplast] + 0.00334461 prot_G00683 [chloroplast] + 0.0105954 prot_G00802 [chloroplast] + 0.00721216 prot_G00953 [chloroplast] + 0.0118793 prot_G01554 [chloroplast] + 0.0170967 prot_G01602 [chloroplast] + 0.0033811 prot_G01625 [chloroplast] + 0.0254748 prot_G01672 [chloroplast] + 0.0144323 prot_P56761 [chloroplast] + 0.00342562 prot_P56779 [chloroplast] + 0.00150243 prot_P56781 [chloroplast] + 0.0025454 prot_P56782 [chloroplast] + 0.00239724 prot_P56790 [chloroplast] + 0.00163125 prot_P60129 [chloroplast] + 0.00139477 prot_P61839 [chloroplast] + 0.00161446 prot_P62095 [chloroplast] + 0.00152104 prot_P62100 [chloroplast] + 0.00138054 prot_P62109 [chloroplast] + 0.00172321 prot_P62113 [chloroplast] -> O2, oxygen [chloroplast] + 4 H+, proton [thylakoidLumen] + 2 Plastoquinol-9 [chloroplast]
   Genes: ATws_4_CG10110 and ATws_4_CG10400 and ATws_4_CG10820 and ATws_4_CG10830 and AtCg00070 and AtCg00080 and AtCg00220 and AtCg00270 and AtCg00300 and AtCg00550 and AtCg00560 and AtCg00570 and AtCg00580 and AtCg00690 and AtCg00700 and ATws_4_1G15590 and ATws_4_1G43070 and ATws_4_1G60760 and ATws_4_1G71530 and ATws_4_2G14110 and ATws_4_2G29430 and ATws_4_3G30190 and ATws_4_3G46140 and ATws_4_4G28450
   KEGG R09503; MetaNetX MNXR112923

267. photosystem II (PSII_h_EXP_164), EC 1.10.3.9
   2 H2O, water [chloroplast] + 4 H+, proton [chloroplast] + 4 Photon [chloroplast] + 2 Plastoquinone-9 [chloroplast] + 0.00851752 prot_G00051 [chloroplast] + 0.00847227 prot_G00218 [chloroplast] + 0.0043989 prot_G00343 [chloroplast] + 0.00585607 prot_G00358 [chloroplast] + 0.00354605 prot_G00440 [chloroplast] + 0.00411388 prot_G00501 [chloroplast] + 0.00334461 prot_G00683 [chloroplast] + 0.0105954 prot_G00802 [chloroplast] + 0.00721216 prot_G00953 [chloroplast] + 0.0118793 prot_G01575 [chloroplast] + 0.0033811 prot_G01577 [chloroplast] + 0.0170967 prot_G01602 [chloroplast] + 0.0254748 prot_G01672 [chloroplast] + 0.0144323 prot_P56761 [chloroplast] + 0.00342562 prot_P56779 [chloroplast] + 0.00150243 prot_P56781 [chloroplast] + 0.0025454 prot_P56782 [chloroplast] + 0.00239724 prot_P56790 [chloroplast] + 0.00163125 prot_P60129 [chloroplast] + 0.00139477 prot_P61839 [chloroplast] + 0.00161446 prot_P62095 [chloroplast] + 0.00152104 prot_P62100 [chloroplast] + 0.00138054 prot_P62109 [chloroplast] + 0.00172321 prot_P62113 [chloroplast] -> O2, oxygen [chloroplast] + 4 H+, proton [thylakoidLumen] + 2 Plastoquinol-9 [chloroplast]
   Genes: ATws_4_CG10180 and ATws_4_CG10400 and ATws_4_CG10720 and ATws_4_CG10820 and AtCg00070 and AtCg00080 and AtCg00220 and AtCg00270 and AtCg00300 and AtCg00550 and AtCg00560 and AtCg00570 and AtCg00580 and AtCg00690 and AtCg00700 and ATws_4_1G15590 and ATws_4_1G43070 and ATws_4_1G60760 and ATws_4_1G71530 and ATws_4_2G14110 and ATws_4_2G29430 and ATws_4_3G30190 and ATws_4_3G46140 and ATws_4_4G28450
   KEGG R09503; MetaNetX MNXR112923

268. photosystem II (PSII_h_EXP_165), EC 1.10.3.9
   2 H2O, water [chloroplast] + 4 H+, proton [chloroplast] + 4 Photon [chloroplast] + 2 Plastoquinone-9 [chloroplast] + 0.00851752 prot_G00051 [chloroplast] + 0.00847227 prot_G00218 [chloroplast] + 0.0043989 prot_G00343 [chloroplast] + 0.00585607 prot_G00358 [chloroplast] + 0.00354605 prot_G00440 [chloroplast] + 0.00411388 prot_G00501 [chloroplast] + 0.00334461 prot_G00683 [chloroplast] + 0.0105954 prot_G00802 [chloroplast] + 0.00721216 prot_G00953 [chloroplast] + 0.0170967 prot_G01574 [chloroplast] + 0.0118793 prot_G01575 [chloroplast] + 0.0033811 prot_G01625 [chloroplast] + 0.0254748 prot_G01672 [chloroplast] + 0.0144323 prot_P56761 [chloroplast] + 0.00342562 prot_P56779 [chloroplast] + 0.00150243 prot_P56781 [chloroplast] + 0.0025454 prot_P56782 [chloroplast] + 0.00239724 prot_P56790 [chloroplast] + 0.00163125 prot_P60129 [chloroplast] + 0.00139477 prot_P61839 [chloroplast] + 0.00161446 prot_P62095 [chloroplast] + 0.00152104 prot_P62100 [chloroplast] + 0.00138054 prot_P62109 [chloroplast] + 0.00172321 prot_P62113 [chloroplast] -> O2, oxygen [chloroplast] + 4 H+, proton [thylakoidLumen] + 2 Plastoquinol-9 [chloroplast]
   Genes: ATws_4_CG10180 and ATws_4_CG10400 and ATws_4_CG10710 and ATws_4_CG10830 and AtCg00070 and AtCg00080 and AtCg00220 and AtCg00270 and AtCg00300 and AtCg00550 and AtCg00560 and AtCg00570 and AtCg00580 and AtCg00690 and AtCg00700 and ATws_4_1G15590 and ATws_4_1G43070 and ATws_4_1G60760 and ATws_4_1G71530 and ATws_4_2G14110 and ATws_4_2G29430 and ATws_4_3G30190 and ATws_4_3G46140 and ATws_4_4G28450
   KEGG R09503; MetaNetX MNXR112923

269. photosystem II (PSII_h_EXP_166), EC 1.10.3.9
   2 H2O, water [chloroplast] + 4 H+, proton [chloroplast] + 4 Photon [chloroplast] + 2 Plastoquinone-9 [chloroplast] + 0.00851752 prot_G00051 [chloroplast] + 0.00847227 prot_G00218 [chloroplast] + 0.0043989 prot_G00343 [chloroplast] + 0.00585607 prot_G00358 [chloroplast] + 0.00354605 prot_G00440 [chloroplast] + 0.00411388 prot_G00501 [chloroplast] + 0.00334461 prot_G00683 [chloroplast] + 0.0105954 prot_G00802 [chloroplast] + 0.00721216 prot_G00953 [chloroplast] + 0.0118793 prot_G01575 [chloroplast] + 0.0170967 prot_G01602 [chloroplast] + 0.0033811 prot_G01625 [chloroplast] + 0.0254748 prot_G01667 [chloroplast] + 0.0144323 prot_P56761 [chloroplast] + 0.00342562 prot_P56779 [chloroplast] + 0.00150243 prot_P56781 [chloroplast] + 0.0025454 prot_P56782 [chloroplast] + 0.00239724 prot_P56790 [chloroplast] + 0.00163125 prot_P60129 [chloroplast] + 0.00139477 prot_P61839 [chloroplast] + 0.00161446 prot_P62095 [chloroplast] + 0.00152104 prot_P62100 [chloroplast] + 0.00138054 prot_P62109 [chloroplast] + 0.00172321 prot_P62113 [chloroplast] -> O2, oxygen [chloroplast] + 4 H+, proton [thylakoidLumen] + 2 Plastoquinol-9 [chloroplast]
   Genes: ATws_4_CG10180 and ATws_4_CG10290 and ATws_4_CG10820 and ATws_4_CG10830 and AtCg00070 and AtCg00080 and AtCg00220 and AtCg00270 and AtCg00300 and AtCg00550 and AtCg00560 and AtCg00570 and AtCg00580 and AtCg00690 and AtCg00700 and ATws_4_1G15590 and ATws_4_1G43070 and ATws_4_1G60760 and ATws_4_1G71530 and ATws_4_2G14110 and ATws_4_2G29430 and ATws_4_3G30190 and ATws_4_3G46140 and ATws_4_4G28450
   KEGG R09503; MetaNetX MNXR112923

270. photosystem II (PSII_h_EXP_167), EC 1.10.3.9
   2 H2O, water [chloroplast] + 4 H+, proton [chloroplast] + 4 Photon [chloroplast] + 2 Plastoquinone-9 [chloroplast] + 0.00851752 prot_G00051 [chloroplast] + 0.00847227 prot_G00218 [chloroplast] + 0.0043989 prot_G00343 [chloroplast] + 0.00585607 prot_G00358 [chloroplast] + 0.00354605 prot_G00440 [chloroplast] + 0.00411388 prot_G00501 [chloroplast] + 0.00334461 prot_G00683 [chloroplast] + 0.0105954 prot_G00802 [chloroplast] + 0.00721216 prot_G00953 [chloroplast] + 0.0170967 prot_G01602 [chloroplast] + 0.0118793 prot_G01611 [chloroplast] + 0.0033811 prot_G01625 [chloroplast] + 0.0254748 prot_G01672 [chloroplast] + 0.0144323 prot_P56761 [chloroplast] + 0.00342562 prot_P56779 [chloroplast] + 0.00150243 prot_P56781 [chloroplast] + 0.0025454 prot_P56782 [chloroplast] + 0.00239724 prot_P56790 [chloroplast] + 0.00163125 prot_P60129 [chloroplast] + 0.00139477 prot_P61839 [chloroplast] + 0.00161446 prot_P62095 [chloroplast] + 0.00152104 prot_P62100 [chloroplast] + 0.00138054 prot_P62109 [chloroplast] + 0.00172321 prot_P62113 [chloroplast] -> O2, oxygen [chloroplast] + 4 H+, proton [thylakoidLumen] + 2 Plastoquinol-9 [chloroplast]
   Genes: ATws_4_CG10030 and ATws_4_CG10400 and ATws_4_CG10820 and ATws_4_CG10830 and AtCg00070 and AtCg00080 and AtCg00220 and AtCg00270 and AtCg00300 and AtCg00550 and AtCg00560 and AtCg00570 and AtCg00580 and AtCg00690 and AtCg00700 and ATws_4_1G15590 and ATws_4_1G43070 and ATws_4_1G60760 and ATws_4_1G71530 and ATws_4_2G14110 and ATws_4_2G29430 and ATws_4_3G30190 and ATws_4_3G46140 and ATws_4_4G28450
   KEGG R09503; MetaNetX MNXR112923

271. photosystem II (PSII_h_EXP_168), EC 1.10.3.9
   2 H2O, water [chloroplast] + 4 H+, proton [chloroplast] + 4 Photon [chloroplast] + 2 Plastoquinone-9 [chloroplast] + 0.00851752 prot_G00051 [chloroplast] + 0.00847227 prot_G00218 [chloroplast] + 0.0043989 prot_G00343 [chloroplast] + 0.00585607 prot_G00358 [chloroplast] + 0.00354605 prot_G00440 [chloroplast] + 0.00411388 prot_G00501 [chloroplast] + 0.00334461 prot_G00683 [chloroplast] + 0.0105954 prot_G00802 [chloroplast] + 0.00721216 prot_G00953 [chloroplast] + 0.0254748 prot_G01565 [chloroplast] + 0.0118793 prot_G01575 [chloroplast] + 0.0170967 prot_G01602 [chloroplast] + 0.0033811 prot_G01625 [chloroplast] + 0.0144323 prot_P56761 [chloroplast] + 0.00342562 prot_P56779 [chloroplast] + 0.00150243 prot_P56781 [chloroplast] + 0.0025454 prot_P56782 [chloroplast] + 0.00239724 prot_P56790 [chloroplast] + 0.00163125 prot_P60129 [chloroplast] + 0.00139477 prot_P61839 [chloroplast] + 0.00161446 prot_P62095 [chloroplast] + 0.00152104 prot_P62100 [chloroplast] + 0.00138054 prot_P62109 [chloroplast] + 0.00172321 prot_P62113 [chloroplast] -> O2, oxygen [chloroplast] + 4 H+, proton [thylakoidLumen] + 2 Plastoquinol-9 [chloroplast]
   Genes: ATws_4_CG10180 and ATws_4_CG10240 and ATws_4_CG10820 and ATws_4_CG10830 and AtCg00070 and AtCg00080 and AtCg00220 and AtCg00270 and AtCg00300 and AtCg00550 and AtCg00560 and AtCg00570 and AtCg00580 and AtCg00690 and AtCg00700 and ATws_4_1G15590 and ATws_4_1G43070 and ATws_4_1G60760 and ATws_4_1G71530 and ATws_4_2G14110 and ATws_4_2G29430 and ATws_4_3G30190 and ATws_4_3G46140 and ATws_4_4G28450
   KEGG R09503; MetaNetX MNXR112923

272. photosystem II (PSII_h_EXP_169), EC 1.10.3.9
   2 H2O, water [chloroplast] + 4 H+, proton [chloroplast] + 4 Photon [chloroplast] + 2 Plastoquinone-9 [chloroplast] + 0.00851752 prot_G00051 [chloroplast] + 0.00847227 prot_G00218 [chloroplast] + 0.0043989 prot_G00343 [chloroplast] + 0.00585607 prot_G00358 [chloroplast] + 0.00354605 prot_G00440 [chloroplast] + 0.00411388 prot_G00501 [chloroplast] + 0.00334461 prot_G00683 [chloroplast] + 0.0105954 prot_G00802 [chloroplast] + 0.00721216 prot_G00953 [chloroplast] + 0.0118793 prot_G01554 [chloroplast] + 0.0033811 prot_G01577 [chloroplast] + 0.0170967 prot_G01602 [chloroplast] + 0.0254748 prot_G01672 [chloroplast] + 0.0144323 prot_P56761 [chloroplast] + 0.00342562 prot_P56779 [chloroplast] + 0.00150243 prot_P56781 [chloroplast] + 0.0025454 prot_P56782 [chloroplast] + 0.00239724 prot_P56790 [chloroplast] + 0.00163125 prot_P60129 [chloroplast] + 0.00139477 prot_P61839 [chloroplast] + 0.00161446 prot_P62095 [chloroplast] + 0.00152104 prot_P62100 [chloroplast] + 0.00138054 prot_P62109 [chloroplast] + 0.00172321 prot_P62113 [chloroplast] -> O2, oxygen [chloroplast] + 4 H+, proton [thylakoidLumen] + 2 Plastoquinol-9 [chloroplast]
   Genes: ATws_4_CG10110 and ATws_4_CG10400 and ATws_4_CG10720 and ATws_4_CG10820 and AtCg00070 and AtCg00080 and AtCg00220 and AtCg00270 and AtCg00300 and AtCg00550 and AtCg00560 and AtCg00570 and AtCg00580 and AtCg00690 and AtCg00700 and ATws_4_1G15590 and ATws_4_1G43070 and ATws_4_1G60760 and ATws_4_1G71530 and ATws_4_2G14110 and ATws_4_2G29430 and ATws_4_3G30190 and ATws_4_3G46140 and ATws_4_4G28450
   KEGG R09503; MetaNetX MNXR112923

273. photosystem II (PSII_h_EXP_17), EC 1.10.3.9
   2 H2O, water [chloroplast] + 4 H+, proton [chloroplast] + 4 Photon [chloroplast] + 2 Plastoquinone-9 [chloroplast] + 0.00851752 prot_G00051 [chloroplast] + 0.00847227 prot_G00218 [chloroplast] + 0.0043989 prot_G00343 [chloroplast] + 0.00585607 prot_G00358 [chloroplast] + 0.00354605 prot_G00440 [chloroplast] + 0.00411388 prot_G00501 [chloroplast] + 0.00334461 prot_G00683 [chloroplast] + 0.00721216 prot_G00953 [chloroplast] + 0.0106338 prot_G01359 [chloroplast] + 0.0254748 prot_G01565 [chloroplast] + 0.0033811 prot_G01577 [chloroplast] + 0.0118793 prot_G01581 [chloroplast] + 0.0170967 prot_G01588 [chloroplast] + 0.0144323 prot_P56761 [chloroplast] + 0.00342562 prot_P56779 [chloroplast] + 0.00150243 prot_P56781 [chloroplast] + 0.0025454 prot_P56782 [chloroplast] + 0.00239724 prot_P56790 [chloroplast] + 0.00163125 prot_P60129 [chloroplast] + 0.00139477 prot_P61839 [chloroplast] + 0.00161446 prot_P62095 [chloroplast] + 0.00152104 prot_P62100 [chloroplast] + 0.00138054 prot_P62109 [chloroplast] + 0.00172321 prot_P62113 [chloroplast] -> O2, oxygen [chloroplast] + 4 H+, proton [thylakoidLumen] + 2 Plastoquinol-9 [chloroplast]
   Genes: ATws_4_CG10240 and ATws_4_CG10590 and ATws_4_CG10720 and ATws_4_CG11260 and AtCg00070 and AtCg00080 and AtCg00220 and AtCg00270 and AtCg00300 and AtCg00550 and AtCg00560 and AtCg00570 and AtCg00580 and AtCg00690 and AtCg00700 and ATws_4_1G15590 and ATws_4_1G43070 and ATws_4_1G60760 and ATws_4_1G71530 and ATws_4_2G14110 and ATws_4_2G29430 and ATws_4_3G30190 and ATws_4_4G28450 and ATws_4_5G64980
   KEGG R09503; MetaNetX MNXR112923

274. photosystem II (PSII_h_EXP_170), EC 1.10.3.9
   2 H2O, water [chloroplast] + 4 H+, proton [chloroplast] + 4 Photon [chloroplast] + 2 Plastoquinone-9 [chloroplast] + 0.00851752 prot_G00051 [chloroplast] + 0.00847227 prot_G00218 [chloroplast] + 0.0043989 prot_G00343 [chloroplast] + 0.00585607 prot_G00358 [chloroplast] + 0.00354605 prot_G00440 [chloroplast] + 0.00411388 prot_G00501 [chloroplast] + 0.00334461 prot_G00683 [chloroplast] + 0.0105954 prot_G00802 [chloroplast] + 0.00721216 prot_G00953 [chloroplast] + 0.0118793 prot_G01554 [chloroplast] + 0.0170967 prot_G01574 [chloroplast] + 0.0033811 prot_G01625 [chloroplast] + 0.0254748 prot_G01672 [chloroplast] + 0.0144323 prot_P56761 [chloroplast] + 0.00342562 prot_P56779 [chloroplast] + 0.00150243 prot_P56781 [chloroplast] + 0.0025454 prot_P56782 [chloroplast] + 0.00239724 prot_P56790 [chloroplast] + 0.00163125 prot_P60129 [chloroplast] + 0.00139477 prot_P61839 [chloroplast] + 0.00161446 prot_P62095 [chloroplast] + 0.00152104 prot_P62100 [chloroplast] + 0.00138054 prot_P62109 [chloroplast] + 0.00172321 prot_P62113 [chloroplast] -> O2, oxygen [chloroplast] + 4 H+, proton [thylakoidLumen] + 2 Plastoquinol-9 [chloroplast]
   Genes: ATws_4_CG10110 and ATws_4_CG10400 and ATws_4_CG10710 and ATws_4_CG10830 and AtCg00070 and AtCg00080 and AtCg00220 and AtCg00270 and AtCg00300 and AtCg00550 and AtCg00560 and AtCg00570 and AtCg00580 and AtCg00690 and AtCg00700 and ATws_4_1G15590 and ATws_4_1G43070 and ATws_4_1G60760 and ATws_4_1G71530 and ATws_4_2G14110 and ATws_4_2G29430 and ATws_4_3G30190 and ATws_4_3G46140 and ATws_4_4G28450
   KEGG R09503; MetaNetX MNXR112923

275. photosystem II (PSII_h_EXP_171), EC 1.10.3.9
   2 H2O, water [chloroplast] + 4 H+, proton [chloroplast] + 4 Photon [chloroplast] + 2 Plastoquinone-9 [chloroplast] + 0.00851752 prot_G00051 [chloroplast] + 0.00847227 prot_G00218 [chloroplast] + 0.0043989 prot_G00343 [chloroplast] + 0.00585607 prot_G00358 [chloroplast] + 0.00354605 prot_G00440 [chloroplast] + 0.00411388 prot_G00501 [chloroplast] + 0.00334461 prot_G00683 [chloroplast] + 0.0105954 prot_G00802 [chloroplast] + 0.00721216 prot_G00953 [chloroplast] + 0.0118793 prot_G01554 [chloroplast] + 0.0170967 prot_G01602 [chloroplast] + 0.0033811 prot_G01625 [chloroplast] + 0.0254748 prot_G01667 [chloroplast] + 0.0144323 prot_P56761 [chloroplast] + 0.00342562 prot_P56779 [chloroplast] + 0.00150243 prot_P56781 [chloroplast] + 0.0025454 prot_P56782 [chloroplast] + 0.00239724 prot_P56790 [chloroplast] + 0.00163125 prot_P60129 [chloroplast] + 0.00139477 prot_P61839 [chloroplast] + 0.00161446 prot_P62095 [chloroplast] + 0.00152104 prot_P62100 [chloroplast] + 0.00138054 prot_P62109 [chloroplast] + 0.00172321 prot_P62113 [chloroplast] -> O2, oxygen [chloroplast] + 4 H+, proton [thylakoidLumen] + 2 Plastoquinol-9 [chloroplast]
   Genes: ATws_4_CG10110 and ATws_4_CG10290 and ATws_4_CG10820 and ATws_4_CG10830 and AtCg00070 and AtCg00080 and AtCg00220 and AtCg00270 and AtCg00300 and AtCg00550 and AtCg00560 and AtCg00570 and AtCg00580 and AtCg00690 and AtCg00700 and ATws_4_1G15590 and ATws_4_1G43070 and ATws_4_1G60760 and ATws_4_1G71530 and ATws_4_2G14110 and ATws_4_2G29430 and ATws_4_3G30190 and ATws_4_3G46140 and ATws_4_4G28450
   KEGG R09503; MetaNetX MNXR112923

276. photosystem II (PSII_h_EXP_172), EC 1.10.3.9
   2 H2O, water [chloroplast] + 4 H+, proton [chloroplast] + 4 Photon [chloroplast] + 2 Plastoquinone-9 [chloroplast] + 0.00851752 prot_G00051 [chloroplast] + 0.00847227 prot_G00218 [chloroplast] + 0.0043989 prot_G00343 [chloroplast] + 0.00585607 prot_G00358 [chloroplast] + 0.00354605 prot_G00440 [chloroplast] + 0.00411388 prot_G00501 [chloroplast] + 0.00334461 prot_G00683 [chloroplast] + 0.0105954 prot_G00802 [chloroplast] + 0.00721216 prot_G00953 [chloroplast] + 0.0170967 prot_G01574 [chloroplast] + 0.0118793 prot_G01575 [chloroplast] + 0.0033811 prot_G01577 [chloroplast] + 0.0254748 prot_G01672 [chloroplast] + 0.0144323 prot_P56761 [chloroplast] + 0.00342562 prot_P56779 [chloroplast] + 0.00150243 prot_P56781 [chloroplast] + 0.0025454 prot_P56782 [chloroplast] + 0.00239724 prot_P56790 [chloroplast] + 0.00163125 prot_P60129 [chloroplast] + 0.00139477 prot_P61839 [chloroplast] + 0.00161446 prot_P62095 [chloroplast] + 0.00152104 prot_P62100 [chloroplast] + 0.00138054 prot_P62109 [chloroplast] + 0.00172321 prot_P62113 [chloroplast] -> O2, oxygen [chloroplast] + 4 H+, proton [thylakoidLumen] + 2 Plastoquinol-9 [chloroplast]
   Genes: ATws_4_CG10180 and ATws_4_CG10400 and ATws_4_CG10710 and ATws_4_CG10720 and AtCg00070 and AtCg00080 and AtCg00220 and AtCg00270 and AtCg00300 and AtCg00550 and AtCg00560 and AtCg00570 and AtCg00580 and AtCg00690 and AtCg00700 and ATws_4_1G15590 and ATws_4_1G43070 and ATws_4_1G60760 and ATws_4_1G71530 and ATws_4_2G14110 and ATws_4_2G29430 and ATws_4_3G30190 and ATws_4_3G46140 and ATws_4_4G28450
   KEGG R09503; MetaNetX MNXR112923

277. photosystem II (PSII_h_EXP_173), EC 1.10.3.9
   2 H2O, water [chloroplast] + 4 H+, proton [chloroplast] + 4 Photon [chloroplast] + 2 Plastoquinone-9 [chloroplast] + 0.00851752 prot_G00051 [chloroplast] + 0.00847227 prot_G00218 [chloroplast] + 0.0043989 prot_G00343 [chloroplast] + 0.00585607 prot_G00358 [chloroplast] + 0.00354605 prot_G00440 [chloroplast] + 0.00411388 prot_G00501 [chloroplast] + 0.00334461 prot_G00683 [chloroplast] + 0.0105954 prot_G00802 [chloroplast] + 0.00721216 prot_G00953 [chloroplast] + 0.0118793 prot_G01575 [chloroplast] + 0.0033811 prot_G01577 [chloroplast] + 0.0170967 prot_G01602 [chloroplast] + 0.0254748 prot_G01667 [chloroplast] + 0.0144323 prot_P56761 [chloroplast] + 0.00342562 prot_P56779 [chloroplast] + 0.00150243 prot_P56781 [chloroplast] + 0.0025454 prot_P56782 [chloroplast] + 0.00239724 prot_P56790 [chloroplast] + 0.00163125 prot_P60129 [chloroplast] + 0.00139477 prot_P61839 [chloroplast] + 0.00161446 prot_P62095 [chloroplast] + 0.00152104 prot_P62100 [chloroplast] + 0.00138054 prot_P62109 [chloroplast] + 0.00172321 prot_P62113 [chloroplast] -> O2, oxygen [chloroplast] + 4 H+, proton [thylakoidLumen] + 2 Plastoquinol-9 [chloroplast]
   Genes: ATws_4_CG10180 and ATws_4_CG10290 and ATws_4_CG10720 and ATws_4_CG10820 and AtCg00070 and AtCg00080 and AtCg00220 and AtCg00270 and AtCg00300 and AtCg00550 and AtCg00560 and AtCg00570 and AtCg00580 and AtCg00690 and AtCg00700 and ATws_4_1G15590 and ATws_4_1G43070 and ATws_4_1G60760 and ATws_4_1G71530 and ATws_4_2G14110 and ATws_4_2G29430 and ATws_4_3G30190 and ATws_4_3G46140 and ATws_4_4G28450
   KEGG R09503; MetaNetX MNXR112923

278. photosystem II (PSII_h_EXP_174), EC 1.10.3.9
   2 H2O, water [chloroplast] + 4 H+, proton [chloroplast] + 4 Photon [chloroplast] + 2 Plastoquinone-9 [chloroplast] + 0.00851752 prot_G00051 [chloroplast] + 0.00847227 prot_G00218 [chloroplast] + 0.0043989 prot_G00343 [chloroplast] + 0.00585607 prot_G00358 [chloroplast] + 0.00354605 prot_G00440 [chloroplast] + 0.00411388 prot_G00501 [chloroplast] + 0.00334461 prot_G00683 [chloroplast] + 0.0105954 prot_G00802 [chloroplast] + 0.00721216 prot_G00953 [chloroplast] + 0.0170967 prot_G01574 [chloroplast] + 0.0118793 prot_G01575 [chloroplast] + 0.0033811 prot_G01625 [chloroplast] + 0.0254748 prot_G01667 [chloroplast] + 0.0144323 prot_P56761 [chloroplast] + 0.00342562 prot_P56779 [chloroplast] + 0.00150243 prot_P56781 [chloroplast] + 0.0025454 prot_P56782 [chloroplast] + 0.00239724 prot_P56790 [chloroplast] + 0.00163125 prot_P60129 [chloroplast] + 0.00139477 prot_P61839 [chloroplast] + 0.00161446 prot_P62095 [chloroplast] + 0.00152104 prot_P62100 [chloroplast] + 0.00138054 prot_P62109 [chloroplast] + 0.00172321 prot_P62113 [chloroplast] -> O2, oxygen [chloroplast] + 4 H+, proton [thylakoidLumen] + 2 Plastoquinol-9 [chloroplast]
   Genes: ATws_4_CG10180 and ATws_4_CG10290 and ATws_4_CG10710 and ATws_4_CG10830 and AtCg00070 and AtCg00080 and AtCg00220 and AtCg00270 and AtCg00300 and AtCg00550 and AtCg00560 and AtCg00570 and AtCg00580 and AtCg00690 and AtCg00700 and ATws_4_1G15590 and ATws_4_1G43070 and ATws_4_1G60760 and ATws_4_1G71530 and ATws_4_2G14110 and ATws_4_2G29430 and ATws_4_3G30190 and ATws_4_3G46140 and ATws_4_4G28450
   KEGG R09503; MetaNetX MNXR112923

279. photosystem II (PSII_h_EXP_175), EC 1.10.3.9
   2 H2O, water [chloroplast] + 4 H+, proton [chloroplast] + 4 Photon [chloroplast] + 2 Plastoquinone-9 [chloroplast] + 0.00851752 prot_G00051 [chloroplast] + 0.00847227 prot_G00218 [chloroplast] + 0.0043989 prot_G00343 [chloroplast] + 0.00585607 prot_G00358 [chloroplast] + 0.00354605 prot_G00440 [chloroplast] + 0.00411388 prot_G00501 [chloroplast] + 0.00334461 prot_G00683 [chloroplast] + 0.0105954 prot_G00802 [chloroplast] + 0.00721216 prot_G00953 [chloroplast] + 0.0118793 prot_G01575 [chloroplast] + 0.0170967 prot_G01588 [chloroplast] + 0.0033811 prot_G01625 [chloroplast] + 0.0254748 prot_G01672 [chloroplast] + 0.0144323 prot_P56761 [chloroplast] + 0.00342562 prot_P56779 [chloroplast] + 0.00150243 prot_P56781 [chloroplast] + 0.0025454 prot_P56782 [chloroplast] + 0.00239724 prot_P56790 [chloroplast] + 0.00163125 prot_P60129 [chloroplast] + 0.00139477 prot_P61839 [chloroplast] + 0.00161446 prot_P62095 [chloroplast] + 0.00152104 prot_P62100 [chloroplast] + 0.00138054 prot_P62109 [chloroplast] + 0.00172321 prot_P62113 [chloroplast] -> O2, oxygen [chloroplast] + 4 H+, proton [thylakoidLumen] + 2 Plastoquinol-9 [chloroplast]
   Genes: ATws_4_CG10180 and ATws_4_CG10400 and ATws_4_CG10590 and ATws_4_CG10830 and AtCg00070 and AtCg00080 and AtCg00220 and AtCg00270 and AtCg00300 and AtCg00550 and AtCg00560 and AtCg00570 and AtCg00580 and AtCg00690 and AtCg00700 and ATws_4_1G15590 and ATws_4_1G43070 and ATws_4_1G60760 and ATws_4_1G71530 and ATws_4_2G14110 and ATws_4_2G29430 and ATws_4_3G30190 and ATws_4_3G46140 and ATws_4_4G28450
   KEGG R09503; MetaNetX MNXR112923

280. photosystem II (PSII_h_EXP_176), EC 1.10.3.9
   2 H2O, water [chloroplast] + 4 H+, proton [chloroplast] + 4 Photon [chloroplast] + 2 Plastoquinone-9 [chloroplast] + 0.00851752 prot_G00051 [chloroplast] + 0.00847227 prot_G00218 [chloroplast] + 0.0043989 prot_G00343 [chloroplast] + 0.00585607 prot_G00358 [chloroplast] + 0.00354605 prot_G00440 [chloroplast] + 0.00411388 prot_G00501 [chloroplast] + 0.00334461 prot_G00683 [chloroplast] + 0.0105954 prot_G00802 [chloroplast] + 0.00721216 prot_G00953 [chloroplast] + 0.0118793 prot_G01554 [chloroplast] + 0.0254748 prot_G01565 [chloroplast] + 0.0170967 prot_G01602 [chloroplast] + 0.0033811 prot_G01625 [chloroplast] + 0.0144323 prot_P56761 [chloroplast] + 0.00342562 prot_P56779 [chloroplast] + 0.00150243 prot_P56781 [chloroplast] + 0.0025454 prot_P56782 [chloroplast] + 0.00239724 prot_P56790 [chloroplast] + 0.00163125 prot_P60129 [chloroplast] + 0.00139477 prot_P61839 [chloroplast] + 0.00161446 prot_P62095 [chloroplast] + 0.00152104 prot_P62100 [chloroplast] + 0.00138054 prot_P62109 [chloroplast] + 0.00172321 prot_P62113 [chloroplast] -> O2, oxygen [chloroplast] + 4 H+, proton [thylakoidLumen] + 2 Plastoquinol-9 [chloroplast]
   Genes: ATws_4_CG10110 and ATws_4_CG10240 and ATws_4_CG10820 and ATws_4_CG10830 and AtCg00070 and AtCg00080 and AtCg00220 and AtCg00270 and AtCg00300 and AtCg00550 and AtCg00560 and AtCg00570 and AtCg00580 and AtCg00690 and AtCg00700 and ATws_4_1G15590 and ATws_4_1G43070 and ATws_4_1G60760 and ATws_4_1G71530 and ATws_4_2G14110 and ATws_4_2G29430 and ATws_4_3G30190 and ATws_4_3G46140 and ATws_4_4G28450
   KEGG R09503; MetaNetX MNXR112923